Path2Models BMID000000141762: Biosynthesis of siderophore group nonribosomal peptides
Organism: Chlorobium phaeobacteroides (strain BS1)
1 reaction and 2 genes.
The model assigns no subsystems; reactions are grouped by the KEGG pathway of their KEGG reaction, so a group may be only a fragment of its pathway. Arrows are two-way because the pipeline did not curate directions.

- chorismate(2-) <-> isochorismate(2-) in the intracellular. chorismate hydroxymutase (EC 5.4.4.2, 5.4.99.6), encoded by Cphamn1_2074 or MetaCyc_GHME_2126_MONOMER. KEGG R01717.

Genes: Cphamn1_2074, MetaCyc_GHME_2126_MONOMER